One subsystem of AGORA2 Bacteroides stercoris ATCC 43183, a genome-scale metabolic model of Bacteroides stercoris ATCC 43183, version 2.01: 13 reactions and 13 genes.

- D-Erythrose 4-phosphate + H2O + Phosphoenolpyruvate => 2-Dehydro-3-deoxy-D-arabino-heptonate 7-phosphate + phosphate in the cytosol. 3-deoxy-D-arabino-heptulosonate 7-phosphate synthetase (EC 4.1.2.15), encoded by 449673.7.peg.3254.
- 2-Dehydro-3-deoxy-D-arabino-heptonate 7-phosphate => 3-Dehydroquinate + phosphate in the cytosol. 3-dehydroquinate synthase (EC 4.2.3.4), encoded by 449673.7.peg.2984.
- 3-Dehydroquinate => 3-Dehydroshikimate + H2O in the cytosol. 3-dehydroquinate dehydratase, irreversible (EC 4.2.1.10), encoded by 449673.7.peg.1956.
- 3-Dehydroshikimate + H+ + NADPH <=> NADP+ + Shikimate in the cytosol. shikimate dehydrogenase (EC 1.1.1.25), encoded by 449673.7.peg.3186.
- ATP + Shikimate => ADP + H+ + Shikimate 5-phosphate in the cytosol. shikimate kinase (EC 2.7.1.71), encoded by 449673.7.2187_1.peg.
- Phosphoenolpyruvate + Shikimate 5-phosphate <=> 5-O-(1-Carboxyvinyl)-3-phosphoshikimate + phosphate in the cytosol. 3-phosphoshikimate 1-carboxyvinyltransferase (EC 2.5.1.19), encoded by 449673.7.2993_6.peg.
- 5-O-(1-Carboxyvinyl)-3-phosphoshikimate => chorismate + phosphate in the cytosol. chorismate synthase (EC 4.2.3.5), encoded by 449673.7.2790_9.peg.
- chorismate => Prephenate in the cytosol. chorismate mutase (EC 5.4.99.5), encoded by 449673.7.3254.peg.
- L-Arogenate + Oxaloacetate <=> L-aspartate + Prephenate in the cytosol. L-arogenate:2-oxoglutarate aminotransferase (EC 2.6.1.57), encoded by 449673.7.1049_21.peg or 449673.7.1518_20.peg or 449673.7.3253_16_21.peg or 449673.7.3253_16_21.peg or 449673.7.357_21.peg.
- H+ + Prephenate => CO2 + H2O + keto-phenylpyruvate in the cytosol. prephenate dehydratase (EC 4.2.1.51), encoded by 449673.7.3252_13.peg.
- CoA + Oxidized ferredoxin + H+ + keto-phenylpyruvate <=> CO2 + Reduced ferredoxin + phenylacetyl-CoA(4-) in the cytosol. indolepyruvate ferredoxin oxidoreductase (phenylpyvurate) (EC 1.2.7.8), no gene assigned.
- ATP + CoA + phenylacetate <=> AMP + phenylacetyl-CoA(4-) + Diphosphate in the cytosol. phenylacetate-CoA ligase (EC 6.2.1.30), no gene assigned.
- 2-Oxoglutarate + L-phenylalanine <=> L-glutamate + keto-phenylpyruvate in the cytosol. Phenylalanine Transaminase (EC 2.6.1.1, 2.6.1.42, 2.6.1.5, 2.6.1.57, 2.6.1.58, 2.6.1.9), encoded by 449673.7.1049_21.peg or 449673.7.1518_20.peg or 449673.7.3253_16_21.peg or 449673.7.3253_16_21.peg or 449673.7.357_21.peg.

Subsystem: Phenylalanine metabolism